Pathway: Arginine and proline metabolism - Amycolatopsis mediterranei U32
KEGG pathway amd00330
Organism: Amycolatopsis mediterranei U32 (Prokaryotes > Bacteria > Actinomycetota > Amycolatopsis)
Projected from a reference pathway through KEGG orthologs, so not all of it need apply to this organism.
Class: Metabolism > Amino acid metabolism

Proline metabolism (module M00972, complete in this genome)
Step 1: L-Ornithine <=> L-Glutamate 5-semialdehyde. L-Ornithine + 2-Oxoglutarate <=> L-Glutamate 5-semialdehyde + L-Glutamate (R00667, EC 2.6.1.13). Catalysed by ornithine--oxo-acid transaminase: rocD (AMED_2683).
Step 2: L-Glutamate 5-semialdehyde <=> (S)-1-Pyrroline-5-carboxylate. L-Glutamate 5-semialdehyde <=> (S)-1-Pyrroline-5-carboxylate + H2O (R03314). Non-enzymatic.
Step 3: (S)-1-Pyrroline-5-carboxylate <=> L-Proline. L-Proline + NAD+ <=> (S)-1-Pyrroline-5-carboxylate + NADH + H+ (R01248, EC 1.5.1.2). Catalysed by pyrroline-5-carboxylate reductase: proC (AMED_0466). Alternatively: L-Proline + NADP+ <=> (S)-1-Pyrroline-5-carboxylate + NADPH + H+ (R01251, EC 1.5.1.2). Catalysed by pyrroline-5-carboxylate reductase: proC.
Step 4: L-Proline => (S)-1-Pyrroline-5-carboxylate. L-Proline + Quinone <=> (S)-1-Pyrroline-5-carboxylate + Hydroquinone (R01253, EC 1.5.5.2). Catalysed by proline dehydrogenase: putA (AMED_2662).

Polyamine biosynthesis, arginine => ornithine => putrescine (module M00134, complete in this genome)
Step 1: L-Arginine => L-Ornithine. L-Arginine + H2O <=> L-Ornithine + Urea (R00551, EC 3.5.3.1). Catalysed by arginase: rocF (AMED_1762). Alternatively: L-Arginine + 2 H2O <=> L-Ornithine + CO2 + 2 Ammonia (R13308, EC 3.5.3.27). Catalysed by arginine dihydrolase: AMED_0544, AMED_3639.
Step 2: L-Ornithine => Putrescine. L-Ornithine <=> Putrescine + CO2 (R00670, EC 4.1.1.17). Catalysed by ornithine decarboxylase: speC (AMED_5152), speC (AMED_5536).

Proline biosynthesis, glutamate => proline (module M00015, complete in this genome)
Step 1: L-Glutamate => L-Glutamyl 5-phosphate. ATP + L-Glutamate <=> ADP + L-Glutamyl 5-phosphate (R00239, EC 2.7.2.11). Catalysed by glutamate 5-kinase: proB (AMED_6703).
Step 2: L-Glutamyl 5-phosphate => L-Glutamate 5-semialdehyde. L-Glutamate 5-semialdehyde + Orthophosphate + NADP+ <=> L-Glutamyl 5-phosphate + NADPH + H+ (R03313, EC 1.2.1.41). Catalysed by glutamate-5-semialdehyde dehydrogenase: proA (AMED_7074).
Step 3: L-Glutamate 5-semialdehyde <=> (S)-1-Pyrroline-5-carboxylate. L-Glutamate 5-semialdehyde <=> (S)-1-Pyrroline-5-carboxylate + H2O (R03314). Non-enzymatic.
Step 4: (S)-1-Pyrroline-5-carboxylate <=> L-Proline. Reaction R01251 (proC), as in step 3 of module M00972.

GABA biosynthesis, eukaryotes, putrescine => GABA (module M00135, complete in this genome)
Step 1: Putrescine => N-Acetylputrescine. Reaction R01156. No gene is listed for this step.
Step 2: N-Acetylputrescine => N4-Acetylaminobutanal. N-Acetylputrescine + H2O + Oxygen <=> N4-Acetylaminobutanal + Ammonia + Hydrogen peroxide (R04025, EC 1.4.3.4). Catalysed by monoamine oxidase: AMED_3481.
Step 3: N4-Acetylaminobutanal => 4-Acetamidobutanoate. N4-Acetylaminobutanal + NAD+ + H2O <=> 4-Acetamidobutanoate + NADH + H+ (R05050, EC 1.2.1.3). Catalysed by aldehyde dehydrogenase (NAD+): AMED_0881, AMED_1401, AMED_3833, AMED_7134, AMED_7209.
Step 4: 4-Acetamidobutanoate => 4-Aminobutanoate. Reaction R01987. No gene is listed for this step.

Polyamine biosynthesis, arginine => agmatine => putrescine => spermidine (module M00133, partly present)
Step 1: L-Arginine => Agmatine. L-Arginine <=> Agmatine + CO2 (R00566, EC 4.1.1.19). Catalysed by arginine decarboxylase: ldcC (AMED_7450); arginine decarboxylase: ldcC (AMED_4303).
Step 2: Agmatine => Putrescine. Reaction R01157. No gene is listed for this step.
Step 3: New starting compound: S-Adenosyl-L-methionine => S-Adenosylmethioninamine. S-Adenosyl-L-methionine + H+ <=> S-Adenosylmethioninamine + CO2 (R00178, EC 4.1.1.50). Catalysed by S-adenosylmethionine decarboxylase: speD (AMED_5151).
Step 4: S-Adenosylmethioninamine + Putrescine => Spermidine. S-Adenosylmethioninamine + Putrescine <=> 5'-Methylthioadenosine + Spermidine (R01920, EC 2.5.1.16). Catalysed by spermidine synthase: speE (AMED_5150).

Further reactions
- gamma-Glutamyl-gamma-aminobutyraldehyde => 4-(L-gamma-Glutamylamino)butanoate. gamma-Glutamyl-gamma-aminobutyraldehyde + NAD+ + H2O <=> 4-(L-gamma-Glutamylamino)butanoate + NADH + H+ (R07417, EC 1.2.1.99). Catalysed by 4-(gamma-glutamylamino)butanal dehydrogenase: puuC (AMED_6208).
- gamma-Glutamyl-gamma-aminobutyraldehyde => 4-(L-gamma-Glutamylamino)butanoate. gamma-Glutamyl-gamma-aminobutyraldehyde + NADP+ + H2O <=> 4-(L-gamma-Glutamylamino)butanoate + NADPH + H+ (R07418, EC 1.2.1.99). Catalysed by 4-(gamma-glutamylamino)butanal dehydrogenase: puuC.
- L-Arginine <=> Guanidinoacetate. L-Arginine + Glycine <=> L-Ornithine + Guanidinoacetate (R00565, EC 2.1.4.1). Catalysed by glycine amidinotransferase: AMED_6240.
- L-Glutamate 5-semialdehyde => L-Glutamate. L-Glutamate 5-semialdehyde + NADP+ + H2O <=> L-Glutamate + NADPH + H+ (R13148, EC 1.2.1.88). Catalysed by 1-pyrroline-5-carboxylate dehydrogenase: putA (AMED_2661).
- N(omega)-Hydroxyarginine => Nitric oxide. 2 N(omega)-Hydroxyarginine + Reduced flavodoxin + 2 Oxygen <=> 2 L-Citrulline + 2 Nitric oxide + Oxidized flavodoxin + 2 H2O (R11713, EC 1.14.14.47). Catalysed by nitric-oxide synthase, bacterial: nos (AMED_4154).
- 4-Guanidinobutanamide => 4-Guanidinobutanoate. 4-Guanidinobutanamide + H2O <=> 4-Guanidinobutanoate + Ammonia (R03180, EC 3.5.1.4). Catalysed by amidase: amiE (AMED_0410), amiE (AMED_1221), AMED_4225, amiE (AMED_5833), amiE (AMED_7373).
- 4-Aminobutanoate => 4-Guanidinobutanoate. L-Arginine + 4-Aminobutanoate <=> L-Ornithine + 4-Guanidinobutanoate (R01989, EC 2.1.4.1). Catalysed by glycine amidinotransferase: AMED_6240.
- L-Arginine => N(omega)-Hydroxyarginine. 2 L-Arginine + 2 Reduced flavodoxin + 2 Oxygen <=> 2 N(omega)-Hydroxyarginine + 2 Oxidized flavodoxin + 2 H2O (R11712, EC 1.14.14.47). Catalysed by nitric-oxide synthase, bacterial: nos.
- 4-Aminobutyraldehyde => 4-Aminobutanoate. 4-Aminobutyraldehyde + NADP+ + H2O <=> 4-Aminobutanoate + NADPH + H+ (R01986, EC 1.2.1.3). Catalysed by aldehyde dehydrogenase (NAD+): AMED_0881, AMED_1401, AMED_3833, AMED_7134, AMED_7209.
- 4-Aminobutyraldehyde => 4-Aminobutanoate. 4-Aminobutyraldehyde + NAD+ + H2O <=> 4-Aminobutanoate + NADH + H+ (R02549, EC 1.2.1.3). Catalysed by aldehyde dehydrogenase (NAD+): AMED_0881, AMED_1401, AMED_3833, AMED_7134, AMED_7209.
- Putrescine => N-Acetylputrescine. Acetyl-CoA + Putrescine <=> CoA + N-Acetylputrescine (R01154, EC 2.3.1.57). Catalysed by diamine N-acetyltransferase: speG (AMED_2171).
- Creatinine <=> Creatine. Creatinine + H2O <=> Creatine (R01884, EC 3.5.2.10). Catalysed by creatinine amidohydrolase: AMED_1992, AMED_6967, AMED_8346.
- Creatinine => N-Methylhydantoin. Creatinine + H2O <=> N-Methylhydantoin + Ammonia (R02922, EC 3.5.4.21). Catalysed by cytosine/creatinine deaminase: codA (AMED_1997); cytosine/creatinine deaminase: codA (AMED_2899).
- N-Methylhydantoin <=> N-Carbamoylsarcosine. ATP + N-Methylhydantoin + 2 H2O <=> ADP + Orthophosphate + N-Carbamoylsarcosine (R03187, EC 3.5.2.14). Catalysed by N-methylhydantoinase A: AMED_7859; N-methylhydantoinase B: AMED_7858.
- L-Glutamate 5-semialdehyde => L-Glutamate. L-Glutamate 5-semialdehyde + NAD+ + H2O <=> L-Glutamate + NADH + H+ (R00245, EC 1.2.1.88). Catalysed by 1-pyrroline-5-carboxylate dehydrogenase: putA.
- (S)-1-Pyrroline-5-carboxylate => L-Glutamate. (S)-1-Pyrroline-5-carboxylate + NAD+ + 2 H2O <=> L-Glutamate + NADH + H+ (R00707, EC 1.2.1.88). Catalysed by 1-pyrroline-5-carboxylate dehydrogenase: putA.
- L-1-Pyrroline-3-hydroxy-5-carboxylate => Hydroxyproline. Hydroxyproline + NAD+ <=> L-1-Pyrroline-3-hydroxy-5-carboxylate + NADH + H+ (R03291, EC 1.5.1.2). Catalysed by pyrroline-5-carboxylate reductase: proC.
- L-1-Pyrroline-3-hydroxy-5-carboxylate => Hydroxyproline. Hydroxyproline + NADP+ <=> L-1-Pyrroline-3-hydroxy-5-carboxylate + NADPH + H+ (R03293, EC 1.5.1.2). Catalysed by pyrroline-5-carboxylate reductase: proC.
- L-4-Hydroxyglutamate semialdehyde => L-erythro-4-Hydroxyglutamate. L-erythro-4-Hydroxyglutamate + NADH + H+ <=> L-4-Hydroxyglutamate semialdehyde + NAD+ + H2O (R05051, EC 1.2.1.88). Catalysed by 1-pyrroline-5-carboxylate dehydrogenase: putA.
- L-1-Pyrroline-3-hydroxy-5-carboxylate => L-erythro-4-Hydroxyglutamate. L-1-Pyrroline-3-hydroxy-5-carboxylate + NAD+ + 2 H2O <=> L-erythro-4-Hydroxyglutamate + NADH + H+ (R04444, EC 1.2.1.88). Catalysed by 1-pyrroline-5-carboxylate dehydrogenase: putA.
- L-1-Pyrroline-3-hydroxy-5-carboxylate => L-erythro-4-Hydroxyglutamate. L-1-Pyrroline-3-hydroxy-5-carboxylate + NADP+ + 2 H2O <=> L-erythro-4-Hydroxyglutamate + NADPH + H+ (R04445, EC 1.2.1.88). Catalysed by 1-pyrroline-5-carboxylate dehydrogenase: putA.
- L-Proline <=> D-Proline (R01255, EC 5.1.1.4). Catalysed by proline racemase: AMED_3236.
- D-Proline => 1-Pyrroline-2-carboxylate. D-Proline + Oxygen <=> 1-Pyrroline-2-carboxylate + Hydrogen peroxide (R02894, EC 1.4.3.3). Catalysed by D-amino-acid oxidase: AMED_2680.
- Peptide => L-Proline. Peptide + H2O <=> L-Proline + Peptide (R00135, EC 3.4.11.5). Catalysed by proline iminopeptidase: pip (AMED_1206), pip (AMED_4967).

Other genes on the map
- speB (AMED_2622): agmatinase [K25365; EC 3.5.3.7, 3.5.3.10]

Compounds on the reference map, across all species
Peptide; S-Adenosyl-L-methionine; Pyruvate; L-Glutamate; Glyoxylate; L-Arginine; L-Ornithine; Urea; Putrescine; L-Proline; Agmatine; Sarcosine; p-Coumaroyl-CoA; Creatine; Spermidine; 4-Aminobutanoate; Feruloyl-CoA; 5-Aminopentanoate; N-Carbamoylputrescine; L-Aspartate 4-semialdehyde; Nitric oxide; 4-Aminobutyraldehyde; Guanidinoacetate; Spermine; D-Proline; Creatinine; Homocarnosine; 1,3-Diaminopropane; 4-Guanidinobutanoate; N-Carbamoylsarcosine; 5-Amino-2-oxopentanoic acid; S-Adenosylmethioninamine; Hydroxyproline; L-Glutamate 5-semialdehyde; N-Acetyl-L-glutamate 5-semialdehyde; Nopaline; Phosphocreatine; N-Methylhydantoin; 4-Guanidinobutanal; N-Acetylputrescine; 4-Acetamidobutanoate; 4-Guanidinobutanamide; Phosphoguanidinoacetate; L-Glutamyl 5-phosphate; N2-Succinyl-L-arginine; Norspermidine; N2-Succinyl-L-ornithine; 1-Pyrroline-2-carboxylate; 5-Guanidino-2-oxopentanoate; (S)-1-Pyrroline-5-carboxylate; Octopine; L-1-Pyrroline-3-hydroxy-5-carboxylate; trans-3-Hydroxy-L-proline; N-Succinyl-L-glutamate; N-Succinyl-L-glutamate 5-semialdehyde; N(omega)-Hydroxyarginine; N4-Acetylaminobutanal; L-4-Hydroxyglutamate semialdehyde; L-Arginine phosphate; (4R)-4-Hydroxy-2-oxoglutarate; L-erythro-4-Hydroxyglutamate; Feruloylputrescine; gamma-L-Glutamylputrescine; gamma-Glutamyl-gamma-aminobutyraldehyde; 4-(L-gamma-Glutamylamino)butanoate; Carboxyspermidine; Carboxynorspermidine; p-Coumaroylputrescine; cis-3-Hydroxy-L-proline; N1-(3-Aminopropyl)agmatine; N1-[(S)-3-amino-3-carboxypropyl]agmatine

Modules complete in this genome
- Polyamine biosynthesis, arginine => ornithine => putrescine (M00134)
- GABA biosynthesis, eukaryotes, putrescine => GABA (M00135)
- Proline biosynthesis, glutamate => proline (M00015)
- Proline degradation, proline => glutamate (M00970)
- Proline metabolism (M00972)

Related pathways
- Citrate cycle (TCA cycle); Arginine biosynthesis; Alanine, aspartate and glutamate metabolism; Glycine, serine and threonine metabolism; Cysteine and methionine metabolism; Lysine degradation; beta-Alanine metabolism; D-Amino acid metabolism; Glutathione metabolism; Glyoxylate and dicarboxylate metabolism; Butanoate metabolism; Pantothenate and CoA biosynthesis
